Sulfur relay system - Burkholderia sp. KJ006
KEGG pathway buk04122
Organism: Burkholderia sp. KJ006 (Prokaryotes > Bacteria > Betaproteobacteria > Burkholderia)
The steps and any description are KEGG's general ones. This genome's genes are matched to them by orthology.
Class: Genetic Information Processing > Folding, sorting and degradation

Ubiquitin and ubiquitin-like proteins (Ubls) are signalling messengers that control many cellular functions, such as cell proliferation, apoptosis, and DNA repair. It is suggested that Ub-protein modification evolved from prokaryotic sulfurtransfer systems. Molybdenum cofactor (Moco) and thiamin are sulfur-containing cofactors whose biosynthesis includes a key sulfur transfer step that uses unique sulfur carrier proteins, MoaD and ThiS. Ubiquitin, MoaD, and ThiS are all structurally related proteins whose C-termini are activated through adenylation by homologous E1-like enzymes. s2T biosynthesis may share similar chemistry with Moco and thiamin synthesis. In Saccharomyces cerevisiae, Urm1 and Uba4 function as part of a ubl protein conjugation system, though they have sequence homology to bacterial sulfur-transfer enzymes and the ability to function in sulfur transfer.

Interactions and regulation (reference wiring, genes placed by orthology)
* Key: -> activation, -| inhibition, => induced expression, =| repressed expression, --- binding, -+- dissociation, ..> indirect effect, -/- lost interaction, ... state change.
* MYA_3618 [iscS]/MYA_1909 [iscS]/MYA_5497 [iscS] -> MYA_4002 [TST]
* MYA_3618 [iscS]/MYA_1909 [iscS]/MYA_5497 [iscS] -> MYA_1266 [tusA]
* MYA_1644 [moaD]/MYA_3091 [moaD] --- MYA_2618 [moeB]
* MYA_1644 [moaD]/MYA_3091 [moaD] -> MYA_1643 [MOCS2B]
* MYA_3618 [iscS]/MYA_1909 [iscS]/MYA_5497 [iscS] -> MYA_2618 [moeB]

Genes
* MYA_3618: Cysteine desulfurase [K04487; EC 2.8.1.7]
* MYA_1909: Cysteine desulfurase, IscS subfamily [K04487; EC 2.8.1.7]
* MYA_5497: Cysteine desulfurase [K04487; EC 2.8.1.7]
* MYA_4002: Thiosulfate sulfurtransferase, rhodanese [K01011; EC 2.8.1.1, 2.8.1.2]
* MYA_1266: Molybdopterin biosynthesis MoeB protein [K04085; EC 2.8.1.-]
* MYA_0607: tRNA (5-methylaminomethyl-2-thiouridylate)-methyltransferase [K00566; EC 2.8.1.13]
* MYA_1643: Molybdenum cofactor biosynthesis protein MoaE, Molybdopterin converting factor subunit 2 [K03635; EC 2.8.1.12]
* MYA_1002: Molybdenum cofactor biosynthesis protein MoaA [K03639; EC 4.1.99.22]
* MYA_1644: molybdopterin converting factor, subunit 1 [K03636]
* MYA_3091: Molybdopterin converting factor, small subunit [K03636]
* MYA_2618: Dinucleotide-utilizing enzymes involved in molybdopterin and thiamine biosynthesis family 2 [K21029; EC 2.7.7.80]
* MYA_2404: Molybdenum cofactor biosynthesis protein MoaC [K03637; EC 4.6.1.17]
* MYA_0971: Molybdopterin biosynthesis Mog protein, molybdochelatase [K03831; EC 2.7.7.75]
* MYA_0330: Sulfur carrier protein ThiS [K03154]
